Cardiolipin Biosynthesis CL(18:2(9Z,12Z)/22:5(7Z,10Z,13Z,16Z,19Z)/16:0/22:6(4Z,7Z,10Z,13Z,16Z,19Z)) (SMP0296786)

Organism: Mus musculus
Category: Metabolite Pathway / Metabolic

Summary
Cardiolipin (CL) is an important component of the inner mitochondrial membrane where it constitutes about 20% of the total lipid composition. It is essential for the optimal function of numerous enzymes that are involved in mitochondrial energy metabolism (Wikipedia). Cardiolipin biosynthesis occurs mainly in the mitochondria, but there also exists an alternative synthesis route for CDP-diacylglycerol that takes place in the endoplasmic reticulum. This second route may supplement this pathway. All membrane-localized enzymes are coloured dark green in the image. First, dihydroxyacetone phosphate (or glycerone phosphate) from glycolysis is used by the cytosolic enzyme glycerol-3-phosphate dehydrogenase [NAD(+)] to synthesize sn-glycerol 3-phosphate. Second, the mitochondrial outer membrane enzyme glycerol-3-phosphate acyltransferase esterifies an acyl-group to the sn-1 position of sn-glycerol 3-phosphate to form 1-acyl-sn-glycerol 3-phosphate (lysophosphatidic acid or LPA). Third, the enzyme 1-acyl-sn-glycerol-3-phosphate acyltransferase converts LPA into phosphatidic acid (PA or 1,2-diacyl-sn-glycerol 3-phosphate) by esterifying an acyl-group to the sn-2 position of the glycerol backbone. PA is then transferred to the inner mitochondrial membrane to continue cardiolipin synthesis. Fourth, magnesium-dependent phosphatidate cytidylyltransferase catalyzes the conversion of PA into CDP-diacylglycerol. Fifth, CDP-diacylglycerol--glycerol-3-phosphate 3-phosphatidyltransferase synthesizes phosphatidylglycerophosphate (PGP). Sixth, phosphatidylglycerophosphatase and protein-tyrosine phosphatase dephosphorylates PGP to form phosphatidylglycerol (PG). Last, cardiolipin synthase catalyzes the synthesis of cardiolipin by transferring a phosphatidyl group from a second CDP-diacylglycerol to PG. It requires a divalent metal cation cofactor.

Reactions among these elements
1. Dihydroxyacetone phosphate + NADH => Glycerol 3-phosphate + NAD; enzyme: Glycerol-3-phosphate dehydrogenase [NAD(+)], cytoplasmic (Gpd1)
2. Linoleoyl-CoA + Glycerol 3-phosphate => Coenzyme A + LysoPA(18:2(9Z,12Z)/0:0); enzyme: Glycerol-3-phosphate acyltransferase (Gpam), glycerol-3-phosphate acyltransferase
3. LysoPA(18:2(9Z,12Z)/0:0) + Clupanodonoyl-CoA => PA(18:2(9Z,12Z)/22:5(7Z,10Z,13Z,16Z,19Z)) + Coenzyme A; enzyme: 1-Acyl-sn-glycerol-3-phosphate acyltransferase epsilon (Agpat5)
4. Cytidine triphosphate + PA(18:2(9Z,12Z)/22:5(7Z,10Z,13Z,16Z,19Z)) => Pyrophosphate + CDP-DG(18:2(9Z,12Z)/22:5(7Z,10Z,13Z,16Z,19Z)); enzyme: Phosphatidate cytidylyltransferase 2 (Cds2)
5. CDP-DG(18:2(9Z,12Z)/22:5(7Z,10Z,13Z,16Z,19Z)) + Glycerol 3-phosphate => PGP(18:2(9Z,12Z)/22:5(7Z,10Z,13Z,16Z,19Z)) + Cytidine monophosphate; enzyme: CDP-diacylglycerol--glycerol-3-phosphate 3-phosphatidyltransferase, mitochondrial (Pgs1)

Proteins
Glycerol-3-phosphate dehydrogenase [NAD(+)], cytoplasmic (Gpd1, P13707); Glycerol-3-phosphate dehydrogenase [NAD(+)], cytoplasmic (Gpd1, Q5DTS5); 1-Acyl-sn-glycerol-3-phosphate acyltransferase epsilon (Agpat5, Q9D1E8); 1-acyl-sn-glycerol-3-phosphate acyltransferase epsilon (Agpat5, Q8CGN6); Phosphatidate cytidylyltransferase 2 (Cds2, Q99L43); Phosphatidate cytidylyltransferase 2 (Cds2, Q6NSU1); CDP-diacylglycerol--glycerol-3-phosphate 3-phosphatidyltransferase, mitochondrial (Pgs1, Q8BHF7); CDP-diacylglycerol--glycerol-3-phosphate 3-phosphatidyltransferase, mitochondrial (Pgs1, Q8R4R7); Phosphatidylglycerophosphatase and protein-tyrosine phosphatase 1 (Ptpmt1, Q66GT5); Phosphatidylglycerophosphatase and protein-tyrosine phosphatase 1 (Ptpmt1, Q9D622); Glycerol-3-phosphate acyltransferase; Cardiolipin synthase

Genes in the diagram
Gpam, Crls1

Metabolites
CDP-DG(16:0/22:6(4Z,7Z,10Z,13Z,16Z,19Z)); CDP-DG(18:2(9Z,12Z)/22:5(7Z,10Z,13Z,16Z,19Z)); Clupanodonoyl-CoA; Coenzyme A; Cytidine monophosphate; Cytidine triphosphate; Dihydroxyacetone phosphate; Glycerol 3-phosphate; Hydrogen Ion; Linoleoyl-CoA; LysoPA(18:2(9Z,12Z)/0:0); NAD; NADH; PA(18:2(9Z,12Z)/22:5(7Z,10Z,13Z,16Z,19Z)); PG(16:0/16:0); PGP(18:2(9Z,12Z)/22:5(7Z,10Z,13Z,16Z,19Z)); Phosphate; Pyrophosphate; Water

References
PMID 3027100, PMID 3755721, PMID 3015943, PMID 1721057, PMID 16682971, PMID 16141072